One subsystem of EMBL GEMs Clostridium celatum DSM 1785, a genome-scale metabolic model of Clostridium celatum DSM 1785: 94 reactions and 77 genes.
The model file names no subsystems; reactions are grouped by the subsystem or pathway that their identifiers have in BiGG, VMH, KEGG or MetaCyc, so a group may be only a fragment of its pathway.

1. Acyl-carrier protein synthase, EC 2.7.8.7
   Apoprotein + CoA => Acyl carrier protein + H+ + Adenosine 3',5'-bisphosphate  (cytosol)
   Genes: WP_005212263.1

2. 4-amino-4-deoxychorismate synthase, EC 2.6.1.85
   Chorismate + L-Glutamine => 4-amino-4-deoxychorismate + L-Glutamate  (cytosol)
   Genes: WP_005213925.1 and WP_040419625.1

3. 4-aminobenzoate synthase, EC 4.1.3.38
   4-amino-4-deoxychorismate => 4-Aminobenzoate + H+ + Pyruvate  (cytosol)
   Genes: WP_005213580.1 or WP_005213926.1

4. Dihydropteroate synthase, EC 2.5.1.15
   4-Aminobenzoate + 6-hydroxymethyl-dihydropterin pyrophosphate => Dihydropteroate + Diphosphate  (cytosol)
   Genes: WP_040419626.1

5. Dihydrofolate synthase, EC 6.3.2.17
   ATP + Dihydropteroate + L-Glutamate => ADP + 7,8-Dihydrofolate + H+ + Phosphate  (cytosol)
   Genes: WP_005214696.1

6. Dihydrofolate reductase, EC 1.5.1.3
   7,8-Dihydrofolate + H+ + NADPH <=> NADP+ + 5,6,7,8-Tetrahydrofolate  (cytosol)

7. 1-deoxy-D-xylulose 5-phosphate synthase, EC 2.2.1.7
   Glyceraldehyde 3-phosphate + H+ + Pyruvate => CO2 + 1-deoxy-D-xylulose 5-phosphate  (cytosol)
   Genes: WP_005212521.1 or WP_005213073.1

8. 1-deoxy-D-xylulose reductoisomerase, EC 1.1.1.267
   1-deoxy-D-xylulose 5-phosphate + H+ + NADPH => 2-C-methyl-D-erythritol 4-phosphate + NADP+  (cytosol)
   Genes: WP_005213312.1

9. 2-C-methyl-D-erythritol 4-phosphate cytidylyltransferase, EC 2.7.7.60
   2-C-methyl-D-erythritol 4-phosphate + CTP + H+ => 4-(cytidine 5'-diphospho)-2-C-methyl-D-erythritol + Diphosphate  (cytosol)
   Genes: WP_005214294.1

10. 4-(cytidine 5'-diphospho)-2-C-methyl-D-erythritol kinase, EC 2.7.1.148
   4-(cytidine 5'-diphospho)-2-C-methyl-D-erythritol + ATP => 2-phospho-4-(cytidine 5'-diphospho)-2-C-methyl-D-erythritol + ADP + H+  (cytosol)
   Genes: WP_005212362.1

11. 2-C-methyl-D-erythritol 2,4-cyclodiphosphate synthase, EC 4.6.1.12
   2-phospho-4-(cytidine 5'-diphospho)-2-C-methyl-D-erythritol => 2-C-methyl-D-erythritol 2,4-cyclodiphosphate + CMP  (cytosol)
   Genes: WP_040418704.1

12. 2C-methyl-D-erythritol 2,4 cyclodiphosphate dehydratase
   2-C-methyl-D-erythritol 2,4-cyclodiphosphate + NADH => 1-hydroxy-2-methyl-2-(E)-butenyl 4-diphosphate + H2O + NAD+  (cytosol)
   Genes: WP_005213309.1

13. 1-hydroxy-2-methyl-2-(E)-butenyl 4-diphosphate reductase (dmpp), EC 1.17.1.2
   H+ + 1-hydroxy-2-methyl-2-(E)-butenyl 4-diphosphate + NADH => Dimethylallyl diphosphate + H2O + NAD+  (cytosol)
   Genes: WP_005214953.1

14. Dimethylallyltranstransferase, EC 2.5.1.1
   Dimethylallyl diphosphate + Isopentenyl diphosphate => Geranyl diphosphate + Diphosphate  (cytosol)
   Genes: WP_040419342.1

15. Geranyltranstransferase, EC 2.5.1.10
   Geranyl diphosphate + Isopentenyl diphosphate => Farnesyl diphosphate + Diphosphate  (cytosol)
   Genes: WP_040419342.1

16. Octaprenyl pyrophosphate synthase, EC 2.5.1.90
   Farnesyl diphosphate + 5 Isopentenyl diphosphate => All-trans-Octaprenyl diphosphate + 5 Diphosphate  (cytosol)

17. 1,4-dihydroxy-2-naphthoate octaprenyltransferase, EC 2.5.1.74
   1,4-Dihydroxy-2-naphthoate + H+ + All-trans-Octaprenyl diphosphate => 2-Demethylmenaquinol 8 + CO2 + Diphosphate  (cytosol)
   Genes: WP_005215508.1 and WP_005215509.1

18. Hydroxybenzoate octaprenyltransferase, EC 2.5.1.39
   4-Hydroxybenzoate + All-trans-Octaprenyl diphosphate => 3-Octaprenyl-4-hydroxybenzoate + Diphosphate  (cytosol)

19. Octaprenyl-hydroxybenzoate decarboxylase, EC 4.1.1.98
   3-Octaprenyl-4-hydroxybenzoate + H+ => 2-Octaprenylphenol + CO2  (cytosol)
   Genes: WP_005212542.1 or WP_005215511.1

20. 2-Octaprenylphenol hydroxylase
   2-Octaprenylphenol + 0.5 O2 => 2-Octaprenyl-6-hydroxyphenol  (cytosol)
   Genes: WP_005214413.1

21. Undecaprenyl diphosphate synthase, EC 2.5.1, 2.5.1.31, 2.5.1.
   Farnesyl diphosphate + 8 Isopentenyl diphosphate => 8 Diphosphate + Undecaprenyl diphosphate  (cytosol)
   Genes: WP_005213317.1 or WP_005213785.1

22. Isopentenyl-diphosphate D-isomerase, EC 5.3.3.2
   Isopentenyl diphosphate <=> Dimethylallyl diphosphate  (cytosol)
   Genes: WP_005214922.1

23. 1-hydroxy-2-methyl-2-(E)-butenyl 4-diphosphate reductase (ipdp), EC 1.17.1.2
   H+ + 1-hydroxy-2-methyl-2-(E)-butenyl 4-diphosphate + NADH => H2O + Isopentenyl diphosphate + NAD+  (cytosol)
   Genes: WP_005214953.1

24. Thiazole phosphate synthesis
   ATP + L-Cysteine + 1-deoxy-D-xylulose 5-phosphate + L-Tyrosine => 4-Methyl-5-(2-phosphoethyl)-thiazole + L-Alanine + AMP + CO2 + H+ + H2O + Diphosphate + 4-Hydroxy-benzyl alcohol  (cytosol)
   Genes: WP_040418758.1 or (WP_005210150.1 and WP_005210264.1)

25. Thiamine-phosphate diphosphorylase, EC 2.5.1.3
   2-Methyl-4-amino-5-hydroxymethylpyrimidine diphosphate + 4-Methyl-5-(2-phosphoethyl)-thiazole + H+ => Diphosphate + Thiamin monophosphate  (cytosol)
   Genes: WP_005214204.1

26. Thiamine-phosphate kinase, EC 2.7.4.16
   ATP + Thiamin monophosphate => ADP + Thiamine diphosphate  (cytosol)
   Genes: WP_005210150.1

27. Thiamin pyrophosphatase, EC 3.6.1.15
   H2O + Thiamine diphosphate => H+ + Phosphate + Thiamin monophosphate  (cytosol)
   Genes: WP_005215628.1

28. Acidphosphatase, EC 3.1.3.2
   2 H2O + Thiamine diphosphate => H+ + 2 Phosphate + Thiamin  (cytosol)

29. Glutamyl-tRNA synthetase, EC 6.1.1.24
   ATP + L-Glutamate + TRNA (Glu) => AMP + L-Glutamyl-tRNA(Glu) + Diphosphate  (cytosol)
   Genes: WP_005211092.1

30. Glutamyl-tRNA reductase, EC 1.2.1.70
   L-Glutamyl-tRNA(Glu) + H+ + NADPH => L-Glutamate 1-semialdehyde + NADP+ + TRNA (Glu)  (cytosol)
   Genes: WP_005215483.1

31. Glutamate-1-semialdehyde aminotransferase, EC 5.4.3.8
   L-Glutamate 1-semialdehyde <=> 5-Amino-4-oxopentanoate  (cytosol)
   Genes: WP_005215473.1

32. Porphobilinogen synthase, EC 4.2.1.24
   2 5-Amino-4-oxopentanoate => H+ + 2 H2O + Porphobilinogen  (cytosol)
   Genes: WP_005215475.1

33. Hydroxymethylbilane synthase, EC 4.3.1.8
   H2O + 4 Porphobilinogen => Hydroxymethylbilane + 4 Ammonium  (cytosol)
   Genes: WP_005215479.1

34. Uroporphyrinogen-III synthase, EC 4.2.1.75
   Hydroxymethylbilane => H2O + Uroporphyrinogen III  (cytosol)
   Genes: WP_005215477.1

35. Uroporphyrinogen methyltransferase, EC 2.1.1.107
   2 S-Adenosyl-L-methionine + Uroporphyrinogen III => 2 S-Adenosyl-L-homocysteine + Dihydrosirohydrochlorin + H+  (cytosol)
   Genes: WP_005215477.1

36. Sirohydrochlorin dehydrogenase (NAD), EC 1.3.1.76
   Dihydrosirohydrochlorin + NAD+ => H+ + NADH + Sirohydrochlorin  (cytosol)
   Genes: WP_005215481.1

37. Sirohydrochlorin ferrochelatase, EC 4.99.1.4
   Fe2+ + Sirohydrochlorin => 3 H+ + Siroheme  (cytosol)
   Genes: WP_005215481.1

38. S-adenosylmethione:2-demethylmenaquinone methyltransferase
   2-Demethylmenaquinone 8 + S-Adenosyl-L-methionine => S-Adenosyl-L-homocysteine + H+ + Menaquinone 8  (cytosol)
   Genes: WP_005215929.1

39. Aspartate 1-decarboxylase, EC 4.1.1.15
   L-Aspartate + H+ => Beta-Alanine + CO2  (cytosol)
   Genes: WP_005210607.1

40. Pantothenate synthase, EC 6.3.2.1
   Beta-Alanine + ATP + (R)-Pantoate => AMP + H+ + (R)-Pantothenate + Diphosphate  (cytosol)
   Genes: WP_005210605.1

41. Pantothenate kinase, EC 2.7.1.33
   ATP + (R)-Pantothenate => D-4'-Phosphopantothenate + ADP + H+  (cytosol)
   Genes: WP_005214499.1

42. Phosphopantothenate-cysteine ligase, EC 6.3.2.5
   D-4'-Phosphopantothenate + CTP + L-Cysteine => N-((R)-4-Phosphopantothenoyl)-L-cysteine + CMP + H+ + Diphosphate  (cytosol)
   Genes: WP_005213522.1

43. Phosphopantothenoylcysteine decarboxylase, EC 4.1.1.36
   N-((R)-4-Phosphopantothenoyl)-L-cysteine + H+ => CO2 + Pantetheine 4'-phosphate  (cytosol)
   Genes: WP_005213522.1

44. Pantetheine-phosphate adenylyltransferase, EC 2.7.7.3
   ATP + H+ + Pantetheine 4'-phosphate => Dephospho-CoA + Diphosphate  (cytosol)
   Genes: WP_005213489.1

45. Dephospho-CoA kinase, EC 2.7.1.24
   ATP + Dephospho-CoA => ADP + CoA + H+  (cytosol)
   Genes: WP_005213940.1

46. L-aspartate oxidase
   L-Aspartate + Ubiquinone-8 => H+ + Iminoaspartate + Ubiquinol-8  (cytosol)

47. Quinolinate synthase, EC 2.5.1.72
   Dihydroxyacetone phosphate + Iminoaspartate => 2 H2O + Phosphate + Quinolinate  (cytosol)
   Genes: WP_005209931.1

48. Nicotinate-nucleotide diphosphorylase (carboxylating), EC 2.4.2.19
   2 H+ + 5-Phospho-alpha-D-ribose 1-diphosphate + Quinolinate => CO2 + Nicotinate D-ribonucleotide + Diphosphate  (cytosol)
   Genes: WP_005209936.1

49. Biotin synthase (ala-L producing)
   L-Cysteine + Dethiobiotin => L-Alanine + Biotin + 2 H+  (cytosol)

50. Biotin synthase, EC 2.8.1.6
   Dethiobiotin + 2 Sulfur <=> Biotin + Hydrogen sulfide  (cytosol)
   Genes: WP_040418756.1

51. Chorismate pyruvate lyase, EC 4.1.3.40
   Chorismate => 4-Hydroxybenzoate + Pyruvate  (cytosol)

52. Cyclic pyranopterin monophosphate synthase, EC 4.1.99.18
   GTP + H2O => Cyclic pyranopterin monophosphate + Diphosphate  (cytosol)
   Genes: (WP_005209619.1 and WP_040419558.1) or (WP_005213726.1 and WP_040419558.1)

53. Molybdopterin synthase
   Cyclic pyranopterin monophosphate + Cu2+ + 2 MoaD Protein with thiocarboxylate => 5 H+ + 2 MoaD Protein with carboxylate + Molybdopterin  (cytosol)

54. Molybdopterin synthase sulfurylase
   ATP + H+ + MoaD Protein with carboxylate => MoaD Protein with bound AMP + Diphosphate  (cytosol)

55. MoaD sulfuration (nadh, assumed)
   IscS with bound sulfur + MoaD Protein with bound AMP + NADH => AMP + IscS sulfur acceptor protein + MoaD Protein with thiocarboxylate + NAD+  (cytosol)

56. ISC Cysteine desulfuration
   L-Cysteine + IscS sulfur acceptor protein => L-Alanine + IscS with bound sulfur  (cytosol)
   Genes: WP_005212035.1

57. Molybdopterin adenylyltransferase, EC 2.7.7.75
   ATP + H+ + Molybdopterin => Adenylated molybdopterin + Diphosphate  (cytosol)
   Genes: WP_005213729.1

58. Bis-molybdenum cofactor synthase
   Molybdenum cofactor + Adenylated molybdopterin => AMP + Bis-molybdenum cofactor + Cu2+  (cytosol)
   Genes: WP_005213731.1

59. Bis-molybdopterin guanine dinucleotide synthase (single GDP)
   Bis-molybdenum cofactor + GTP + H+ => Bis-molybdopterin mono-guanine dinucleotide + Diphosphate  (cytosol)
   Genes: WP_005213730.1 or WP_040419561.1

60. Bis-molybdopterin guanine dinucleotide synthase
   Bis-molybdopterin mono-guanine dinucleotide + GTP + H+ => Bis-molybdopterin guanine dinucleotide + Diphosphate  (cytosol)
   Genes: WP_005213730.1 or WP_040419561.1

61. Molybdenum cofactor synthase
   2 H+ + Molybdate + Adenylated molybdopterin => AMP + Cu2+ + H2O + Molybdenum cofactor  (cytosol)
   Genes: WP_005213731.1

62. 3,4-Dihydroxy-2-butanone-4-phosphate synthase, EC 4.1.99.12
   D-Ribulose 5-phosphate => 3,4-dihydroxy-2-butanone 4-phosphate + Formate + H+  (cytosol)
   Genes: WP_005211237.1

63. Riboflavin synthase, EC 2.5.1.78
   4-(1-D-Ribitylamino)-5-aminouracil + 3,4-dihydroxy-2-butanone 4-phosphate => 6,7-Dimethyl-8-(1-D-ribityl)lumazine + 2 H2O + Phosphate  (cytosol)
   Genes: WP_005211239.1 or (WP_005211230.1 and WP_005211239.1)

64. Riboflavin synthase, EC 2.5.1.9
   2 6,7-Dimethyl-8-(1-D-ribityl)lumazine => 4-(1-D-Ribitylamino)-5-aminouracil + Riboflavin  (cytosol)
   Genes: WP_005211230.1 and WP_005211239.1

65. Riboflavin kinase, EC 2.7.1.26
   ATP + Riboflavin => ADP + FMN + H+  (cytosol)

66. FMN adenylyltransferase, EC 2.7.7.2
   ATP + FMN + H+ => FAD + Diphosphate  (cytosol)

67. GTP cyclohydrolase I, EC 3.5.4.16
   GTP + H2O => 2-Amino-4-hydroxy-6-(erythro-1,2,3-trihydroxypropyl)dihydropteridine triphosphate + Formate + H+  (cytosol)
   Genes: WP_005213927.1

68. Dihydroneopterin triphosphate pyrophosphatase, EC 3.6.1.67
   2-Amino-4-hydroxy-6-(erythro-1,2,3-trihydroxypropyl)dihydropteridine triphosphate + H2O => Dihydroneopterin monophosphate + H+ + Diphosphate  (cytosol)
   Genes: WP_005211497.1 or WP_005216261.1 or WP_040418349.1

69. Dihydroneopterin monophosphate dephosphorylase, EC 3.6.1.-
   Dihydroneopterin monophosphate + H2O => Dihydroneopterin + Phosphate  (cytosol)
   Genes: WP_005216261.1

70. Dihydroneopterin aldolase reversible, EC 4.1.2.25
   Dihydroneopterin <=> 6-hydroxymethyl dihydropterin + Glycolaldehyde  (cytosol)
   Genes: WP_005210669.1

71. 6-hydroxymethyl-dihydropterin pyrophosphokinase, EC 2.7.6.3
   6-hydroxymethyl dihydropterin + ATP => 6-hydroxymethyl-dihydropterin pyrophosphate + AMP + H+  (cytosol)

72. GTP cyclohydrolase II (25drapp), EC 3.5.4.25
   GTP + 3 H2O => 2,5-Diamino-6-(ribosylamino)-4-(3H)-pyrimidinone 5'-phosphate + Formate + 2 H+ + Diphosphate  (cytosol)

73. Diaminohydroxyphosphoribosylaminopryrimidine deaminase (25drapp), EC 3.5.4.26
   2,5-Diamino-6-(ribosylamino)-4-(3H)-pyrimidinone 5'-phosphate + H+ + H2O => 5-Amino-6-(5'-phosphoribosylamino)uracil + Ammonium  (cytosol)
   Genes: WP_040418751.1

74. 5-amino-6-(5-phosphoribosylamino)uracil reductase, EC 1.1.1.193
   5-Amino-6-(5'-phosphoribosylamino)uracil + H+ + NADPH => 5-Amino-6-(5'-phosphoribitylamino)uracil + NADP+  (cytosol)
   Genes: WP_040418751.1

75. Pyrimidine phosphatase, EC 3.1.3.-
   5-Amino-6-(5'-phosphoribitylamino)uracil + H2O => 4-(1-D-Ribitylamino)-5-aminouracil + Phosphate  (cytosol)

76. GTP diphosphokinase, EC 2.7.6.5
   ATP + GTP => AMP + Guanosine 3'-diphosphate 5'-triphosphate + H+  (cytosol)
   Genes: WP_005214021.1

77. Guanosine 3'-diphosphate 5'-triphosphate 3'-diphosphatase, EC 3.1.7.2
   Guanosine 3'-diphosphate 5'-triphosphate + H2O => GTP + Diphosphate  (cytosol)

78. Hydroxyethylthiazole kinase, EC 2.7.1.50
   4-Methyl-5-(2-hydroxyethyl)-thiazole + ATP => 4-Methyl-5-(2-phosphoethyl)-thiazole + ADP + H+  (cytosol)
   Genes: WP_005214209.1

79. Hydroxymethylpyrimidine kinase (ATP), EC 2.7.1.49
   4-Amino-5-hydroxymethyl-2-methylpyrimidine + ATP => 4-Amino-2-methyl-5-phosphomethylpyrimidine + ADP + H+  (cytosol)
   Genes: WP_005214210.1

80. Phosphomethylpyrimidine kinase, EC 2.7.4.7
   4-Amino-2-methyl-5-phosphomethylpyrimidine + ATP => 2-Methyl-4-amino-5-hydroxymethylpyrimidine diphosphate + ADP  (cytosol)
   Genes: WP_005214210.1

81. 2-Methyl-4-amino-5-hydroxymethylpyrimidine diphosphatase
   2-Methyl-4-amino-5-hydroxymethylpyrimidine diphosphate + H2O => 4-Amino-2-methyl-5-phosphomethylpyrimidine + H+ + Phosphate  (cytosol)
   Genes: WP_005215628.1 or WP_040420189.1

82. 3-methyl-2-oxobutanoate hydroxymethyltransferase, EC 2.1.2.11
   3-Methyl-2-oxobutanoate + H2O + 5,10-Methylenetetrahydrofolate => 2-Dehydropantoate + 5,6,7,8-Tetrahydrofolate  (cytosol)
   Genes: WP_005210600.1

83. 2-dehydropantoate 2-reductase, EC 1.1.1.169
   2-Dehydropantoate + H+ + NADPH => NADP+ + (R)-Pantoate  (cytosol)
   Genes: WP_005211101.1

84. NAD diphosphatase, EC 3.6.1.9
   H2O + NAD+ => AMP + 2 H+ + NMN  (cytosol)
   Genes: WP_005214457.1 or WP_005216020.1

85. NAD kinase, EC 2.7.1.23
   ATP + NAD+ => ADP + H+ + NADP+  (cytosol)
   Genes: WP_005213087.1

86. NAD synthase (nh3), EC 6.3.1.5
   ATP + Deamino-NAD+ + Ammonium => AMP + H+ + NAD+ + Diphosphate  (cytosol)
   Genes: WP_005213794.1

87. Nicotinamidase, EC 3.5.1.19
   H2O + Nicotinamide => Nicotinate + Ammonium  (cytosol)
   Genes: WP_040419793.1

88. Naphthoate synthase, EC 4.1.3.36
   O-Succinylbenzoyl-CoA => CoA + 1,4-Dihydroxy-2-naphthoate  (cytosol)

89. 4-Hydroxy-L-threonine kinase, EC 2.7.1
   4-Hydroxy-L-threonine + ATP => ADP + H+ + O-Phospho-4-hydroxy-L-threonine  (cytosol)

90. 4-Hydroxy-L-threonine synthase, EC 4.2.3.1
   H2O + O-Phospho-4-hydroxy-L-threonine => 4-Hydroxy-L-threonine + Phosphate  (cytosol)
   Genes: WP_005210141.1

91. Pyridoxine 5-phosphate phosphatase, EC 3.1.3.74
   H2O + Pyridoxine 5'-phosphate => Phosphate + Pyridoxine  (cytosol)
   Genes: WP_040418765.1

92. Pyridoxine kinase, EC 2.7.1.35
   ATP + Pyridoxine => ADP + H+ + Pyridoxine 5'-phosphate  (cytosol)

93. Pyridoxal kinase, EC 2.7.1.35
   ATP + Pyridoxal => ADP + H+ + Pyridoxal 5'-phosphate  (cytosol)

94. Pyridoxal 5-phosphate phosphatase, EC 3.1.3.74
   H2O + Pyridoxal 5'-phosphate => Phosphate + Pyridoxal  (cytosol)
   Genes: WP_005215946.1 or WP_040418765.1

Subsystem: Cofactor and Prosthetic Group Biosynthesis